Organism: Escherichia coli IAI39
Category: Metabolite Pathway / Metabolic
Propagated by homology from SMP0000926

Summary:
The biosynthesis of phosphoribosyl pyrophosphate begins as a product of the pentose phosphate and D-ribose 5-phosphate interaction. When catalyzed with a phosphopentomutase, the product is a ribose 1-phosphate. Ribose 1-phosphate can interact spontaneously with ATP resulting in a release of hydrogen ion, ADP and a ribose 1,5-biphosphate. Ribose 1,5-biphosphate is then phosphorylated through a ribose 1,5-bisphosphokinase resulting in the release of ADP and phosphoribosyl pyrophosphate. Phosphoribosyl pyrophosphate will then participate in the purine nucleotides de novo biosynthesis pathway. Alternatively pentose phosphate and D-ribose 5-phosphate's interaction can be phosphorylated through an ATP driven ribose-phosphate diphosphokinase resulting in a release of a hydrogen ion, an AMP and a phosphoribosyl pyrophosphate which will again participate in the purine nucleotides de novo biosynthesis pathway.

Pathway: PRPP Biosynthesis (SMP0436492)